model_modified (SysBioChalmers/EnzymeConstrained_humanModels): Prostaglandin biosynthesis
Organism: Homo sapiens
30 reactions and 29 genes.

1. Prostaglandin-Endoperoxide Synthase (HMR_1305), EC 1.14.99.1
   arachidonate + 2 O2 → prostaglandin G2  (endoplasmic reticulum)
   Genes: PTGS1
   Evidence: PMID 4521806, 4776443

2. Prostaglandin-Endoperoxide Synthase (HMR_1307), EC 1.14.99.1
   2 H+ + prostaglandin G2 → H2O + prostaglandin H2  (endoplasmic reticulum)
   Genes: PTGS1
   Evidence: PMID 4514999

3. HMR_1308, EC 5.3.99.4
   prostaglandin H2 → prostaglandin I2  (endoplasmic reticulum)
   Genes: PTGIS
   Evidence: PMID 15115769

4. HMR_1313, EC 5.3.99.5
   prostaglandin H2 → thromboxane A2  (endoplasmic reticulum)
   Genes: TBXAS1
   Evidence: PMID 7925341, 11465543

5. HMR 1321 (HMR_1321), EC 4.2.1.-
   H2O + prostaglandin A2 ⇌ prostaglandin E2  (cytosol)
   Genes: RPP14 or SCARF2
   Evidence: PMID 10200320, 234423

6. HMR_1339, EC 5.3.99.5
   12(S)-HHT + malonic-dialdehyde ⇌ prostaglandin H2  (cytosol)
   Genes: TBXAS1
   Evidence: PMID 6812567, 6440597, 11097184

7. HMR_1312, EC 5.3.99.3
   prostaglandin H2 → prostaglandin E2  (cytosol)
   Genes: PTGES3 or PTGES2 or PTGES
   Evidence: PMID 10922363

8. HMR_1330, EC 5.3.99.2
   prostaglandin H2 → prostaglandin D2  (cytosol)
   Genes: PTGDS

9. (5Z, 13E)- (15S)-9Alpha, 11Alpha, 15-Trihydroxyprosta-5, 13-Dienoate:NADP+ 11-Oxidoreductase (HMR_1329), EC 1.1.1.188
   H+ + NADPH + prostaglandin D2 ⇌ NADP+ + prostaglandin F2alpha  (cytosol)
   Genes: AKR1C3

10. HMR 1325 (HMR_1325), EC 1.1.1.188
   NAD+ + prostaglandin F2alpha → H+ + NADH + prostaglandin H2  (cytosol)
   Genes: AKR1C3

11. HMR_1326, EC 1.1.1.188
   NADP+ + prostaglandin F2alpha → H+ + NADPH + prostaglandin H2  (cytosol)
   Genes: AKR1C3
   Evidence: PMID 12543809, 7948008

12. HMR_1327, EC 1.1.1.184, 1.1.1.189
   NADP+ + prostaglandin F2alpha → H+ + NADPH + prostaglandin E2  (cytosol)
   Genes: DHRS4 or CBR1 or CBR3 or AKR1C3

13. HMR 1332 (HMR_1332)
   H2O + prostaglandin J2 ⇌ prostaglandin D2  (cytosol)
   Evidence: PMID 9755286, 10200320, 11786541, 8521498

14. HMR_1344, EC 1.1.1.141
   15-oxo-prostaglandin E2-glyceryl ester + H+ + NADPH ⇌ NADP+ + prostaglandin-PGE2-glyceryl ester  (cytosol)
   Genes: HPGD

15. HMR_1347, EC 3.5.1.99
   2-arachidonoylglycerol + H2O ⇌ arachidonate + glycerol + H+  (cytosol)
   Genes: FAAH
   Evidence: PMID 12023533, 11585048

16. HMR_1346, EC 3.5.1.99
   arachidonate + ethanolamine → anandamide + H2O  (cytosol)
   Genes: FAAH
   Evidence: PMID 11585048, 12023533, 12060782

17. HMR_1350, EC 1.14.99.1
   2-arachidonoylglycerol + O2 → 12-hydroperoxyeicosatetraenoate-glyceryl-ester  (cytosol)
   Genes: PTGS1
   Evidence: PMID 12244105

18. HMR_1370, EC 2.5.1.18
   GSH + prostaglandin A2 ⇌ S-(PGA2)-glutathione  (cytosol)
   Genes: MGST1 or GSTO2 or GSTP1 or MGST2 or GSTT2 or GSTZ1 or GSTT2B or GSTM3 or MGST3 or PTGES or GSTO1 or GSTM4 or GSTA4 or GSTK1 or GSTM2
   Evidence: PMID 9755286

19. HMR_1375
   15-deoxy-prostaglandin J2 + H2O ⇌ prostaglandin J2  (cytosol)
   Evidence: PMID 10200320, 8521498, 11786541

20. HMR_1367, EC 1.1.1.188, 2.5.1.18
   GSH + prostaglandin J2 ⇌ S-(PGJ2)-glutathione  (cytosol)
   Genes: MGST1 or GSTO2 or GSTP1 or MGST2 or GSTT2 or GSTZ1 or GSTT2B or GSTM3 or MGST3 or PTGES or GSTO1 or GSTM4 or GSTA4 or AKR1C3 or GSTK1 or GSTM2
   Evidence: PMID 9755286

21. HMR_1379, EC 2.5.1.18
   delta-12-prostaglandin J2 + GSH ⇌ S-(9-deoxy-delta9,12-PGD2)-glutathione  (cytosol)
   Genes: MGST1 or GSTO2 or GSTP1 or MGST2 or GSTT2 or GSTZ1 or GSTT2B or GSTM3 or MGST3 or PTGES or GSTO1 or GSTM4 or GSTA4 or GSTK1 or GSTM2
   Evidence: PMID 9755286

22. HMR_1382, EC 1.1.1.188
   H+ + NADPH + S-(9-deoxy-delta9,12-PGD2)-glutathione ⇌ NADP+ + S-(11-OH-9-deoxy-delta9,12-PGD2)-glutathione  (cytosol)
   Genes: AKR1C3
   Evidence: PMID 9755286

23. HMR_1384, EC 2.5.1.18
   9-deoxy-delta12-PGD2 + GSH ⇌ S-(9-deoxy-delta12-PGD2)-glutathione  (cytosol)
   Genes: MGST1 or GSTO2 or GSTP1 or MGST2 or GSTT2 or GSTZ1 or GSTT2B or GSTM3 or MGST3 or PTGES or GSTO1 or GSTM4 or GSTA4 or GSTK1 or GSTM2
   Evidence: PMID 9755286

24. HMR_1387, EC 1.1.1.188
   H+ + NADPH + S-(9-deoxy-delta12-PGD2)-glutathione ⇌ NADP+ + S-(11-hydroxy-9-deoxy-delta12-PGD2)-glutathione  (cytosol)
   Genes: AKR1C3
   Evidence: PMID 9755286

25. Prostaglandin-Endoperoxide Synthase (HMR_1390), EC 1.14.99.1
   dihomo-gamma-linolenate + 2 O2 → prostaglandin G1  (cytosol)
   Genes: PTGS1
   Evidence: PMID 9115911, 9732298

26. HMR_1391, EC 1.14.99.1
   dihomo-gamma-linolenate + 2 O2 → prostaglandin G1  (endoplasmic reticulum)
   Genes: PTGS1
   Evidence: PMID 9115911, 9732298

27. HMR_1393, EC 1.14.99.1
   2 H+ + prostaglandin G1 ⇌ H2O + prostaglandin H1  (endoplasmic reticulum)
   Genes: PTGS1

28. HMR_1395, EC 4.2.1.-
   H2O + prostaglandin A1 ⇌ prostaglandin E1  (cytosol)
   Genes: RPP14 or SCARF2
   Evidence: PMID 234423

29. HMR_1394, EC 5.3.99.3
   prostaglandin E1 ⇌ prostaglandin H1  (cytosol)
   Genes: PTGES3 or PTGES2 or PTGES
   Evidence: PMID 9732298, 9115911

30. HMR_1398, EC 2.5.1.18
   GSH + prostaglandin A1 ⇌ S-(PGA1)-glutathione  (cytosol)
   Genes: MGST1 or GSTO2 or GSTP1 or MGST2 or GSTT2 or GSTZ1 or GSTT2B or GSTM3 or MGST3 or PTGES or GSTO1 or GSTM4 or GSTA4 or GSTK1 or GSTM2
   Evidence: PMID 9755286